AGORA2 Salmonella enterica subsp enterica serovar Newport str CVM 21550: Glutathione metabolism
Organism: Salmonella enterica subsp enterica serovar Newport str CVM 21550
13 reactions and 24 genes.

reaction | equation | compartment | EC | gene rule | PMID
AMPTASECG: Alanyl Aminopeptidase (Cys-Gly) | L-cysteinylglycine + H2O → L-cysteine + Glycine | cytosol | 3.4.11.1, 3.4.11.2, 3.4.11.23, 3.4.13.-, 3.4.13.18 | (WP_001018214.1 or SEEN550_RS18900) or SEEN550_RS20720 or SEEN550_RS14585 or SEEN550_RS18320 or SEEN550_RS15540 or (SEEN550_RS06250 or WP_000133541.1) or (SEEN550_RS20515 or SEEN550_RS15540) | -
GLUCYS: Gamma-Glutamylcysteine Synthetase | ATP + L-cysteine + L-glutamate → ADP + gamma-L-Glutamyl-L-cysteine + H+ + phosphate | cytosol | 6.3.2.2 | WP_000611821.1 or WP_001196909.1 or SEEN550_RS05010 | -
GTHS: Glutathione Synthetase | ATP + gamma-L-Glutamyl-L-cysteine + Glycine → ADP + Reduced glutathione + H+ + phosphate | cytosol | 6.3.2.3 | SEEN550_RS03410 or WP_000593248.1 | -
GOR: Glutathione: 15-HPETE oxidoreductase | 15(S)-HPETE(1-) + 2 Reduced glutathione ⇌ Oxidized glutathione + H2O + (15S)-15-Hydroxy-5,8,11-cis-13-trans-eicosatetraenoate | cytosol | - | SEEN550_RS12725 or WP_001181571.1 | -
GTHRD: glutathione disulfide reductase | 2 Reduced glutathione + NADP+ ⇌ Oxidized glutathione + H+ + NADPH | cytosol | 1.8.1.7 | SEEN550_RS25445 | -
GTHP: Glutathione Peroxidase | 2 Reduced glutathione + Hydrogen peroxide → Oxidized glutathione + 2 H2O | cytosol | 1.11.1.9 | (SEEN550_RS12725 or WP_001181571.1) or (WP_001181571.1 or SEEN550_RS12725) | -
PGCGGCT: Glutathione:poly(4-glutamyl-cysteinyl)glycine 4-glutamylcysteinyltransferase | (gamma-Glutamylcysteine)n-glycine + Reduced glutathione ⇌ [Glu(-Cys)]n+1-Gly + Glycine | cytosol | - | WP_000805094.1 | -
r0568: (5-L-Glutamyl)-L-Amino-Acid 5-Glutamyltransferase (Cyclizing) | gamma-L-Glutamyl-L-cysteine → 5-oxoprolinate + L-cysteine | cytosol | 2.3.2.4 | WP_001219167.1 | -
OPAHir: 5-Oxoproline Amidohydrolase (ATP-Hydrolysing) (Ir) | 5-oxoprolinate + ATP + 2 H2O → ADP + L-glutamate + H+ + phosphate | cytosol | 3.5.2.9 | SEEN550_RS03500 or WP_000105550.1 | -
5GLUP5T1: (5-Glutamyl)-peptide:amino-acid 5-glutamyltransferase | L-3-Cyanoalanine + L-glutamate + H+ ⇌ gamma-Glutamyl-beta-cyanoalanine + H2O | cytosol | 2.3.2.2 | SEEN550_RS25680 | -
5GLUP5T2: (5-Glutamyl)-peptide:amino-acid 5-glutamyltransferase | L-3-Cyanoalanine + L-glutamate + 2 H+ → gamma-Glutamyl-3-aminopropiononitrile + CO2 + H2O | cytosol | 2.3.2.2 | SEEN550_RS25680 | -
GGTA: Gamma-glutamyltransferase | L-cysteinylglycine + L-glutamate → Reduced glutathione + H2O | cytosol | 2.3.2.2 | SEEN550_RS25680 | -
TPTHOR: trypanothione:hydroperoxide oxidoreductase | N1,N8-Bis(glutathionyl)spermidine + Hydroperoxide ⇌ H2O + ROH + Trypanothione disulfide | cytosol | - | WP_001129113.1 or WP_000244731.1 | -